Cardiolipin Biosynthesis CL(18:1(9Z)/16:0/16:1(9Z)/22:5(7Z,10Z,13Z,16Z,19Z)) (SMP0291523)

Organism: Mus musculus
Category: Metabolite Pathway / Metabolic

Description:
Cardiolipin (CL) is an important component of the inner mitochondrial membrane where it constitutes about 20% of the total lipid composition. It is essential for the optimal function of numerous enzymes that are involved in mitochondrial energy metabolism (Wikipedia). Cardiolipin biosynthesis occurs mainly in the mitochondria, but there also exists an alternative synthesis route for CDP-diacylglycerol that takes place in the endoplasmic reticulum. This second route may supplement this pathway. All membrane-localized enzymes are coloured dark green in the image. First, dihydroxyacetone phosphate (or glycerone phosphate) from glycolysis is used by the cytosolic enzyme glycerol-3-phosphate dehydrogenase [NAD(+)] to synthesize sn-glycerol 3-phosphate. Second, the mitochondrial outer membrane enzyme glycerol-3-phosphate acyltransferase esterifies an acyl-group to the sn-1 position of sn-glycerol 3-phosphate to form 1-acyl-sn-glycerol 3-phosphate (lysophosphatidic acid or LPA). Third, the enzyme 1-acyl-sn-glycerol-3-phosphate acyltransferase converts LPA into phosphatidic acid (PA or 1,2-diacyl-sn-glycerol 3-phosphate) by esterifying an acyl-group to the sn-2 position of the glycerol backbone. PA is then transferred to the inner mitochondrial membrane to continue cardiolipin synthesis. Fourth, magnesium-dependent phosphatidate cytidylyltransferase catalyzes the conversion of PA into CDP-diacylglycerol. Fifth, CDP-diacylglycerol--glycerol-3-phosphate 3-phosphatidyltransferase synthesizes phosphatidylglycerophosphate (PGP). Sixth, phosphatidylglycerophosphatase and protein-tyrosine phosphatase dephosphorylates PGP to form phosphatidylglycerol (PG). Last, cardiolipin synthase catalyzes the synthesis of cardiolipin by transferring a phosphatidyl group from a second CDP-diacylglycerol to PG. It requires a divalent metal cation cofactor.

References:
PMID 3027100, PMID 3755721, PMID 3015943, PMID 1721057, PMID 16682971, PMID 16141072